AGORA2 Bacillus cereus AH676, a genome-scale metabolic model of Bacillus cereus AH676: subsystems with one or two reactions

Polycyclic aromatic hydrocarbon degradation
1. Salicylate hydroxylase (EC 1.14.13.1) (1H2NPTH)
   1-Hydroxy-2-naphthoate + 2 H+ + NADH + O2 => 1,2-Naphthalenediol + CO2 + H2O + NAD+  (cytosol)
   Genes: BCERE0027_RS26125
2. salicylate,NADH:oxygen oxidoreductase (1-hydroxylating, decarboxylating) (SALCACD), EC 1.14.13.1
   H+ + NADH + O2 + Salicylic acid, o-Hydroxybenzoic acid => Catechol + CO2 + H2O + NAD+  (cytosol)
   Genes: BCERE0027_RS26125

D-Arginine and D-ornithine metabolism
1. D-Arginine:2-oxoglutarate aminotransferase (2OGAT)
   2-Oxocarboxylate + D-arginine <=> 5-Guanidino-2-oxopentanoate + D-Amino acid + H+  (cytosol)
   Genes: WP_000648383.1 or WP_000312927.1
2. D-Ornithine:2-oxoglutarate aminotransferase (OGAT)
   2-Oxocarboxylate + D-ornithinium(1+) <=> 5-amino-2-oxopentanoic acid + D-Amino acid + H+  (cytosol)
   Genes: WP_000312927.1 or WP_000648383.1

Toluene degradation
1. (3S)-3-Hydroxyacyl-CoA:NAD+ oxidoreductase (3HACOAOR)
   (Hydroxymethylphenyl)succinyl-CoA + NAD+ <=> Benzoylsuccinyl-CoA + H+ + NADH  (cytosol)
   Genes: BCERE0027_RS23780
2. 4-Carboxymethyl-4-methylbut-2-en-1,4-olide methylmutase (CMMBMM)
   4-Methylmuconolactone <=> 3-Methylmuconolactone  (cytosol)
   Genes: WP_000839365.1

Carbon fixation pathways in prokaryotes
1. 3-Hydroxypropionyl-CoA hydro-lyase (3HPCOAHL)
   3-hydroxypropanoyl-CoA(4-) <=> H2O + acryloyl-CoA(4-)  (cytosol)
   Genes: WP_000914180.1 or WP_000939818.1 or WP_000911292.1 or WP_000406892.1 or WP_000486377.1 or WP_000111564.1 or BCERE0027_RS22025

Caprolactam degradation
1. N-(6-Aminohexanoyl)-6-aminohexanoate amidohydrolase (6AMHNTAH)
   N-(6-Aminohexanoyl)-6-aminohexanoate + H2O <=> 2 6-Aminohexanoate  (cytosol)
   Genes: WP_001254972.1

Tropane, piperidine and pyridine alkaloid biosynthesis
1. acetyl-CoA:pseudotropine O-acetyltransferase (ACCOAOAT)
   Acetyl-CoA + Pseudotropine <=> Acetylpseudotropine + CoA  (cytosol)
   Genes: WP_000764678.1 or BCERE0027_RS19325
2. acyl-CoA:pseudotropine O-acyltransferase (ACOAOAT)
   Acyl coenzyme A + Pseudotropine <=> CoA + H+ + O-Acylpseudotropine  (cytosol)
   Genes: WP_000764678.1 or BCERE0027_RS19325

Phosphonate and phosphinate metabolism
1. 2 aminoethylphosphonate pyruvate transaminase (AEPPT), EC 2.6.1.37
   (2-Aminoethyl)phosphonate + Pyruvate => L-alanine + Phosphonoacetaldehyde  (cytosol)
   Genes: BCERE0027_RS06415

Indole alkaloid biosynthesis
1. 17-O-acetylnorajmaline:NADP+ oxidoreductase (ANOR)
   17-O-Acetylnorajmaline + NADP+ <=> 1,2-Dihydrovomilenine + 2 H+ + NADPH  (cytosol)
   Genes: WP_000283356.1 or WP_000282590.1

Atrazine degradation
1. biuret amidohydrolase (BUAMDH)
   Biuret + H2O <=> Allophanate + Ammonium  (cytosol)
   Genes: BCERE0027_RS18370 or WP_000957048.1 or BCERE0027_RS17785 or WP_000279455.1
2. Biuret amidohydrolase (BURTADH)
   Biuret + H2O + H+ <=> CO2 + Ammonium + Urea  (cytosol)
   Genes: BCERE0027_RS17785 or WP_000957048.1 or WP_000279455.1 or BCERE0027_RS18370

C5-branched dibasic acid metabolism
1. (3S)-citryl-CoA oxaloacetate-lyase (acetyl-CoA-forming) (CCOAOAAL)
   (3S)-Citryl-CoA <=> Acetyl-CoA + H+ + Oxaloacetate  (cytosol)
   Genes: BCERE0027_RS00195

Oxidative phosphorylation
1. Cytochrome Cbb3 oxidase (Ubiquinol) (CCOuq), EC 1.10.3.10
   4 H+ [cytosol] + 0.5 O2 [cytosol] + Ubiquinol-8 [cytosol] => H2O [cytosol] + 4 H+ [extracellular space] + Ubiquinone-8 [cytosol]
   Genes: 526991.3.1505_5.peg or 526991.3.1506_6.peg or 526991.3.1507_7.peg or 526991.3.1508_8.peg
2. Inorganic Diphosphatase (PPA), EC 3.6.1.1
   H2O + Diphosphate => H+ + 2 phosphate  (cytosol)
   Genes: BCERE0027_RS12990 or WP_000416873.1

Nicotine degradation
1. 2,3-Dimethylmalate pyruvate-lyase (DMMPL)
   2,3-Dimethylmalate <=> Propionate + Pyruvate  (cytosol)
   Genes: WP_000963881.1

tRNA Charging
1. glutamyl-tRNA reductase (GLUTRR), EC 1.2.1.70
   L-Glutamyl-tRNA(Glu) + H+ + NADPH => L-Glutamate 1-semialdehyde + NADP+ + tRNA (Glu)  (cytosol)
   Genes: WP_000547868.1 or BCERE0027_RS20920
2. Glutamyl-tRNA synthetase (GLUTRS), EC 6.1.1.17
   ATP + L-glutamate + tRNA (Glu) => AMP + L-Glutamyl-tRNA(Glu) + Diphosphate  (cytosol)
   Genes: BCERE0027_RS00400

Geraniol degradation
1. geranial:NAD+ oxidoreductase (GRNLOR)
   H2O + NAD+ + trans-Citral <=> Geranic acid + 2 H+ + NADH  (cytosol)
   Genes: WP_000591715.1 or WP_000414846.1 or BCERE0027_RS11240 or BCERE0027_RS18120
2. 3-hydroxy-5-methylhex-4-enoyl-CoA:NAD+ oxidoreductase (HMHOR)
   3-Hydroxy-5-methylhex-4-enoyl-CoA + NAD+ <=> 5-Methyl-3-oxo-4-hexenoyl-CoA + H+ + NADH  (cytosol)
   Genes: BCERE0027_RS23780

Glycosphingolipid metabolism
1. Beta-Galactosidase (HMR_0819), EC 3.2.1.23
   gibberellin A1(1-) + H2O => GA2 + D-Galactose  (cytosol)
   Genes: BCERE0027_RS01365 or BCERE0027_RS27090

Arachidonic acid metabolism
1. Glutathione Peroxidase (HMR_0960), EC 1.11.1.9
   5(S)-HPETE(1-) + 2 Reduced glutathione => 5(S)-HETE + Oxidized glutathione + H2O  (cytosol)
   Genes: WP_000219440.1

Ubiquinone synthesis
1. S-Adenosyl-L-Methionine:Protein-C-Terminal-S-Farnesyl-L-Cysteine O-Methyltransferase (HMR_7168), EC 2.1.1.100
   Protein C-Terminal S-Farnesyl-L-Cysteine + S-Adenosyl-L-methionine => Protein C-Terminal S-Farnesyl-L-Cysteine Methyl Ester + S-Adenosyl-L-homocysteine + H+  (cytosol)
   Genes: WP_000389102.1 or WP_016124554.1

Biosynthesis of siderophore group nonribosomal peptides
1. isochorismatase (ICHORT), EC 3.3.2.1
   H2O + Isochorismate => 2,3-Dihydro-2,3-dihydroxybenzoate + Pyruvate  (cytosol)
   Genes: BCERE0027_RS28990 or WP_033686894.1 or BCERE0027_RS07790 or WP_000589748.1 or BCERE0027_RS01530 or WP_000184439.1 or WP_033666292.1 or BCERE0027_RS14905 or WP_000806320.1 or WP_001007286.1 or WP_000798724.1 or BCERE0027_RS19610 or WP_000844912.1
2. Isochorismate pyruvate-lyase (salicylate-forming) (SALCS2), EC 4.1.99.-
   Isochorismate => Pyruvate + Salicylic acid, o-Hydroxybenzoic acid  (cytosol)
   Genes: BCERE0027_RS19990 or WP_000802110.1

Taurine and hypotaurine metabolism
1. 3-Sulfoalanine Carboxy-Lyase (LCYSTCBOXL), EC 4.1.1.15, 4.1.1.29
   L-cysteate(1-) + H+ => CO2 + Taurine  (cytosol)
   Genes: WP_001075301.1 or WP_000084899.1 or BCERE0027_RS18275
2. L-arginine:taurine amidinotransferase (TAUAT)
   L-arginine + Taurine <=> Ornithine + Taurocyamine  (cytosol)
   Genes: BCERE0027_RS03250 or WP_000667670.1 or BCERE0027_RS15525

Histone phosphorylation
1. [Protein]-L-serine epimerase (LSERE)
   Protein serine <=> [Protein]-D-serine  (cytosol)
   Genes: BCERE0027_RS04215 or WP_000774005.1 or BCERE0027_RS20825 or WP_000109673.1
2. ATP:protein-L-histidine N(pi)-phosphotransferase (PHPT)
   ATP + Protein histidine => ADP + H+ + Protein N-pros-phosphohistidine  (cytosol)
   Genes: WP_000034574.1 or BCERE0027_RS21440

Limonene and pinene degradation
1. cis-2-Methyl-5-isopropylhexa-2,5-dienal dehydrogenase (MIPHDDH)
   cis-2-Methyl-5-isopropylhexa-2,5-dienal + H2O + NAD+ <=> cis-2-Methyl-5-isopropylhexa-2,5-dienoic acid + 2 H+ + NADH  (cytosol)
   Genes: WP_000414846.1 or BCERE0027_RS11240 or BCERE0027_RS18120 or WP_000591715.1
2. trans-2-Methyl-5-isopropylhexa-2,5-dienal dehydrogenase (TMIPHDH)
   H2O + NAD+ + trans-2-Methyl-5-isopropylhexa-2,5-dienal <=> 2 H+ + NADH + trans-2-Methyl-5-isopropylhexa-2,5-dienoic acid  (cytosol)
   Genes: WP_000591715.1 or WP_000414846.1 or BCERE0027_RS18120 or BCERE0027_RS11240

Primary amine metabolism
1. N-Methyl-2-oxoglutaramate methylamidohydrolase (MOGMAH)
   H2O + N-Methyl-2-oxoglutaramate <=> 2-Oxoglutarate + methylammonium  (cytosol)
   Genes: WP_000875340.1 or WP_000759475.1 or WP_000379156.1 or WP_000405401.1

Cyanoamino acid metabolism
1. (Z)-phenylacetaldehyde-oxime hydro-lyase (PACALDOHL)
   (Z)-Phenylacetaldehyde oxime <=> Benzyl cyanide + H2O  (cytosol)
   Genes: WP_033687447.1 or BCERE0027_RS01190 or WP_000390615.1 or BCERE0027_RS09795

Aminophosphonate metabolism
1. phosphonoacetaldehyde hydrolase (PACTH), EC 3.11.1.1
   H2O + Phosphonoacetaldehyde => Acetaldehyde + phosphate  (cytosol)
   Genes: BCERE0027_RS06410 or WP_000687394.1

Lipoate metabolism
1. RE1944 (RE1944C), EC 2.3.1.65
   ATP + Lipoate <=> lipoyl-AMP(1-) + Diphosphate  (cytosol)
   Genes: BCERE0027_RS05275

Carbon fixation in photosynthetic organisms
1. Sedoheptulose 1,7-bisphosphate 1-phosphohydrolase (S17BPH)
   H2O + Sedoheptulose 1,7-bisphosphate => phosphate + Sedoheptulose 7-phosphate  (cytosol)
   Genes: WP_000861839.1

Others
1. triphosphoribosyl-dephospho-CoA synthase (TPRDPCOAS)
   ATP + Dephospho-CoA + H+ <=> Adenine + 2-(5-triphosphoribosyl)-3-dephospho-CoA  (cytosol)
   Genes: BCERE0027_RS17675 or BCERE0027_RS24955 or WP_000517539.1
2. Peptide-methionine thioredoxin-disulfide S-oxidoreductase (TRDOXOX)
   H2O + Peptide-L-methionine + Oxidized thioredoxin <=> Peptide-L-methionine (R)-S-oxide + Reduced thioredoxin  (cytosol)
   Genes: BCERE0027_RS25560

Bile acid synthesis
1. Alcohol Dehydrogenase Bile Acid Biosynthesis (r0739)
   NAD+ + 5beta-cholestane-3alpha,7alpha,26-triol <=> H+ + NADH + 3alpha,7alpha-dihydroxy-5beta-cholestan-26-al  (cytosol)
   Genes: BCERE0027_RS10520 or WP_000644511.1 or WP_000901734.1 or WP_001158674.1 or WP_000438848.1 or WP_000645267.1 or BCERE0027_RS12130 or BCERE0027_RS20185